KBase model GCF_000412695.1: Cofactor and Prosthetic Group Biosynthesis
Organism: Metapseudomonas resinovorans NBRC 106553
5 reactions and 6 genes.
The model file names no subsystems; reactions are grouped by the subsystem or pathway that their identifiers have in BiGG, VMH, KEGG or MetaCyc, so a group may be only a fragment of its pathway.

1. Biotin synthase (rxn08180_c0), EC 2.8.1.6
   S-Adenosyl-L-methionine + S + Dethiobiotin => L-Methionine + H+ + BIOT + 5'-Deoxyadenosine  (cytosol)
   Genes: PCA10_RS02330

2. 2C-methyl-D-erythritol 2,4 cyclodiphosphate dehydratase (rxn05293_c0)
   NADH + H+ + 2-C-methyl-D-erythritol2-4-cyclodiphosphate => H2O + NAD + 1-Hydroxy-2-methyl-2-butenyl 4-diphosphate  (cytosol)
   Genes: PCA10_RS05690

3. thiazole phosphate synthesis (rxn09310_c0)
   ATP + L-Tyrosine + L-Cysteine + 1-deoxy-D-xylulose5-phosphate => H2O + CO2 + PPi + AMP + L-Alanine + 2 H+ + 4-Methyl-5--2-phosphoethyl-thiazole + 4-Hydroxy-benzylalcohol  (cytosol)
   Genes: PCA10_RS01365 and PCA10_RS01360 and PCA10_RS18815

4. Cobalt-precorrin-2 C(20)-methyltransferase (rxn04046_c0), EC 2.1.1.151
   S-Adenosyl-L-methionine + 2 H+ + Cobalt-precorrin 2 <=> S-Adenosyl-homocysteine + Cobalt-precorrin 3  (cytosol)
   Genes: PCA10_RS03230

5. S-adenosylmethione:2-demethylmenaquinone methyltransferase (rxn10094_c0)
   S-Adenosyl-L-methionine + 2-Demethylmenaquinone 8 => S-Adenosyl-homocysteine + H+ + Menaquinone 8  (cytosol)

Genes: PCA10_RS02330, PCA10_RS05690, PCA10_RS01365, PCA10_RS01360, PCA10_RS18815, PCA10_RS03230